Valine, leucine, and isoleucine metabolism in an organism or community that the file does not name
Subsystem of YK0001 (franciscozorrilla/melanie_screen_GEMs), a genome-scale metabolic model of an organism or community that the file does not name. It holds 14 reactions and 10 genes.
The model file names no subsystems; reactions are grouped by the subsystem or pathway that their identifiers have in BiGG, VMH, KEGG or MetaCyc, so a group may be only a fragment of its pathway.

1. Acetolactate synthase (ACLS), EC 2.2.1.6
   H+ + 2 Pyruvate -> (S)-2-Acetolactate + CO2  (cytosol)
   Genes: NZ_CP059048_1_1115 or NZ_CP059048_1_1153 or (NZ_CP059048_1_1153 and NZ_CP059048_1_1154)

2. Ketol-acid reductoisomerase (2,3-dihydroxy-3-methylbutanoate) (KARA1), EC 1.1.1.86
   (R)-2,3-Dihydroxy-3-methylbutanoate + NADP+ <-> (S)-2-Acetolactate + H+ + NADPH  (cytosol)
   Genes: NZ_CP059048_1_1155

3. Isoleucine transaminase (ILETA), EC 2.6.1.42
   2-Oxoglutarate + L-Isoleucine <-> (S)-3-Methyl-2-oxopentanoate + L-Glutamate  (cytosol)
   Genes: NZ_CP059048_1_1269

4. Leucine transaminase (LEUTA), EC 2.6.1.67
   2-Oxoglutarate + L-Leucine <-> 4-Methyl-2-oxopentanoate + L-Glutamate  (cytosol)
   Genes: NZ_CP059048_1_1269

5. Valine transaminase (VALTA), EC 2.6.1.6
   2-Oxoglutarate + L-Valine <-> 3-Methyl-2-oxobutanoate + L-Glutamate  (cytosol)
   Genes: NZ_CP059048_1_1269

6. 2-isopropylmalate synthase (IPPS), EC 2.3.3.13
   3-Methyl-2-oxobutanoate + Acetyl-CoA + H2O -> 3-Carboxy-3-hydroxy-4-methylpentanoate + CoA + H+  (cytosol)
   Genes: NZ_CP059048_1_1147

7. 2-isopropylmalate hydratase (IPPMIb), EC 4.2.1.33
   2-Isopropylmaleate + H2O <-> 3-Carboxy-3-hydroxy-4-methylpentanoate  (cytosol)
   Genes: NZ_CP059048_1_1149 and NZ_CP059048_1_1150

8. 3-isopropylmalate dehydrogenase (IPMD), EC 1.1.1.85
   3-Carboxy-2-hydroxy-4-methylpentanoate + NAD+ -> 3-Carboxy-4-methyl-2-oxopentanoate + H+ + NADH  (cytosol)
   Genes: NZ_CP059048_1_1148

9. 2-Oxo-4-methyl-3-carboxypentanoate decarboxylation (OMCDC), EC 1.1.1.85
   3-Carboxy-4-methyl-2-oxopentanoate + H+ -> 4-Methyl-2-oxopentanoate + CO2  (cytosol)
   Genes: NZ_CP059048_1_1148 (can also be spontaneous)

10. 3-isopropylmalate dehydratase (IPPMIa), EC 4.2.1.33
   3-Carboxy-2-hydroxy-4-methylpentanoate <-> 2-Isopropylmaleate + H2O  (cytosol)
   Genes: NZ_CP059048_1_1149 and NZ_CP059048_1_1150

11. L-threonine deaminase (THRD_L), EC 4.3.1.19
   L-Threonine -> 2-Oxobutanoate + Ammonium  (cytosol)
   Genes: NZ_CP059048_1_1156

12. 2-aceto-2-hydroxybutanoate synthase (ACHBS), EC 2.2.1.6
   2-Oxobutanoate + H+ + Pyruvate -> (S)-2-Aceto-2-hydroxybutanoate + CO2  (cytosol)
   Genes: NZ_CP059048_1_1115 or NZ_CP059048_1_1153 or (NZ_CP059048_1_1153 and NZ_CP059048_1_1154)

13. Ketol-acid reductoisomerase (2-Acetolactate) (KARA2), EC 1.1.1.86
   (S)-2-Aceto-2-hydroxybutanoate + H+ + NADPH <-> (R)-2,3-Dihydroxy-3-methylpentanoate + NADP+  (cytosol)
   Genes: NZ_CP059048_1_1155

14. Dihydroxy-acid dehydratase (2,3-dihydroxy-3-methylpentanoate) (DHAD2), EC 4.2.1.9
   (R)-2,3-Dihydroxy-3-methylpentanoate -> (S)-3-Methyl-2-oxopentanoate + H2O  (cytosol)

Genes: NZ_CP059048_1_1115, NZ_CP059048_1_1153, NZ_CP059048_1_1154, NZ_CP059048_1_1269, NZ_CP059048_1_1148, NZ_CP059048_1_1149, NZ_CP059048_1_1150, NZ_CP059048_1_1147, NZ_CP059048_1_1155, NZ_CP059048_1_1156